2,4,6-trichlorophenol degradation in Phenylobacterium zucineum
Subsystem of Phenylobacterium-zucineum (paromita98/RECONSTRUCTION-OF-GENOME-SCALE-METABOLIC-MODEL), a genome-scale metabolic model of Phenylobacterium zucineum. It holds 3 reactions and 6 genes.

1. 3-oxoadipate:NAD+ oxidoreductase, EC 1.3.1.32
   H+ + NADH + Maleylacetate -> NAD + 3-Oxoadipate  (cytosol)
   Genes: NC_011144_1_1842052_1843425 or NC_011144_1_202671_204122 or NC_011144_1_2230139_2228661 or NC_011144_1_2233735_2232314 or NC_011144_1_2827533_2826115 or NC_011144_1_3263137_3261725

2. 3-oxoadipate:NADP+ oxidoreductase, EC 1.3.1.32
   H+ + NADPH + Maleylacetate -> NADP + 3-Oxoadipate  (cytosol)
   Genes: NC_011144_1_1842052_1843425 or NC_011144_1_202671_204122 or NC_011144_1_2230139_2228661 or NC_011144_1_2233735_2232314 or NC_011144_1_2827533_2826115 or NC_011144_1_3263137_3261725

3. maleylacetate reductase, EC 1.3.1.32
   H+ + NADH + 5-Methylmaleylacetate -> NAD + 2-Methyl-3-oxoadipate  (cytosol)
   Genes: NC_011144_1_1842052_1843425 or NC_011144_1_202671_204122 or NC_011144_1_2230139_2228661 or NC_011144_1_2233735_2232314 or NC_011144_1_2827533_2826115 or NC_011144_1_3263137_3261725